Threonine and Lysine Metabolism in Lactiplantibacillus plantarum WCFS1
Subsystem of community_model_Steady_com (Aruldoss-Immanuel/Community_model), a genome-scale metabolic model of Lactiplantibacillus plantarum WCFS1. It holds 20 reactions and 26 genes.
The model file names no subsystems; reactions are grouped by the subsystem or pathway that their identifiers have in BiGG, VMH, KEGG or MetaCyc, so a group may be only a fragment of its pathway.

- H2O + N-Succinyl-LL-2,6-diaminoheptanedioate → "LL-2,6-Diaminoheptanedioate" + Succinate in the cytosol. Succinyl-diaminopimelate desuccinylase (EC 3.5.1.18), encoded by b2472. Rhea 22611, 22608; KEGG R02734; MetaNetX MNXR104300.
- "LL-2,6-Diaminoheptanedioate" ⇌ "meso-2,6-Diaminoheptanedioate" in the cytosol. Diaminopimelate epimerase (EC 5.1.1.7), encoded by b3809. Rhea 15396, 15395; KEGG R02735; MetaNetX MNXR97143.
- "meso-2,6-Diaminoheptanedioate" + H+ → CO2 + L-Lysine in the cytosol. Diaminopimelate decarboxylase (EC 4.1.1.20), encoded by b2838. Rhea 15101, 15104; KEGG R00451; MetaNetX MNXR97141.
- L-Lysine ⇌ "(3S)-3,6-Diaminohexanoate" in the cytosol. Lysine 2,3-aminomutase (EC 5.4.3.2), encoded by b4146. Rhea 19177, 19180; KEGG R00461; MetaNetX MNXR101254.
- H+ + L-Lysine → "1,5-Diaminopentane" + CO2 in the cytosol. Lysine decarboxylase (EC 4.1.1.18), encoded by b0186 or b4131. Rhea 22353, 22354; KEGG R00462; MetaNetX MNXR101256.
- ATP + L-Homoserine → ADP + H+ + O-Phospho-L-homoserine in the cytosol. Homoserine kinase (EC 2.7.1.39), encoded by b0003. Rhea 13985, 13987; KEGG R01771; MetaNetX MNXR100737.
- H2O + O-Phospho-L-homoserine → Phosphate + L-Threonine in the cytosol. Threonine synthase (EC 4.2.3.1), encoded by b0004. Rhea 10842, 10841; KEGG R01466; MetaNetX MNXR104846.
- L-Threonine → Acetaldehyde + Glycine in the cytosol. Threonine aldolase (EC 4.1.2.5, 4.1.2.48), encoded by b2551 or b0870. Rhea 19625, 19626; KEGG R00751; MetaNetX MNXR104833.
- 2-Oxoglutarate + N-Succinyl-LL-2,6-diaminoheptanedioate ⇌ L-Glutamate + N-Succinyl-2-L-amino-6-oxoheptanedioate in the cytosol. Succinyldiaminopimelate transaminase (EC 2.6.1.17), encoded by b3359 or b1302 or b1748 or b2662 or b0907. Rhea 11960, 11961; KEGG R04475; MetaNetX MNXR104301.
- L-Aspartate + ATP ⇌ 4-Phospho-L-aspartate + ADP in the cytosol. Aspartate kinase (EC 2.7.2.4), encoded by b0002 or b3940 or b4024. Rhea 23779, 23777; KEGG R00480; MetaNetX MNXR96085.
- L-Aspartate 4-semialdehyde + NADP+ + Phosphate ⇌ 4-Phospho-L-aspartate + H+ + NADPH in the cytosol. Aspartate-semialdehyde dehydrogenase (EC 1.2.1.11), encoded by b3433. Rhea 24285, 24284; KEGG R02291; MetaNetX MNXR96039.
- L-Homoserine + NADP+ ⇌ L-Aspartate 4-semialdehyde + H+ + NADPH in the cytosol. Homoserine dehydrogenase (NADPH) (EC 1.1.1.3), encoded by b3940 or b0002. Rhea 15761, 15764; KEGG R01775; MetaNetX MNXR100734.
- L-Aspartate 4-semialdehyde + Pyruvate → 2,3-Dihydrodipicolinate + 2 H2O + H+ in the cytosol. Dihydrodipicolinate synthase, encoded by b2478. Rhea 14846, 14848; MetaNetX MNXR125801.
- 2,3-Dihydrodipicolinate + H+ + NADPH → NADP+ + 2,3,4,5-Tetrahydrodipicolinate in the cytosol. Dihydrodipicolinate reductase (NADPH) (EC 1.3.1.26), encoded by b0031. MetaNetX MNXR134418.
- H2O + Succinyl-CoA + 2,3,4,5-Tetrahydrodipicolinate → CoA + N-Succinyl-2-L-amino-6-oxoheptanedioate in the cytosol. Tetrahydrodipicolinate succinylase (EC 2.3.1.117), encoded by b0166. Rhea 17325, 17327; KEGG R04365; MetaNetX MNXR104806.
- L-Threonine O-3-phosphate + H2O → Phosphate + L-Threonine in the periplasm. Phospho-L-threonine phosphatase (periplasmic), encoded by b4055 or b0383. Rhea 30582, 30580; MetaNetX MNXR103332.
- L-Allo-threonine → Acetaldehyde + Glycine in the cytosol. L-allo-Threonine Aldolase, encoded by b2551 or b0870.
- L-Allo-threonine + NADP+ ⇌ 2aobut + H+ + NADPH in the cytosol. L-allo-threonine dehydrogenase (EC 1.1.1.381), encoded by b1539. Rhea 30057, 30058; KEGG R10851; MetaNetX MNXR96121.
- 2aobut + H+ → Aminoacetone + CO2 in the cytosol. L-2-amino-3-oxobutanoate decarboxylation (spontaneous) (EC 1.1.1.381), spontaneous (no gene). Rhea 25654, 25655; KEGG R03758; MetaNetX MNXR95851.
- Aminoacetone + H+ + NADH ⇌ 1-Aminopropan-2-ol + NAD+ in the cytosol. Aminopropanol dehydrogenase reversible (EC 2.3.1.37, 1.1.1.75), encoded by b3945. Rhea 16520, 16519; KEGG R03759; MetaNetX MNXR95894.